PST_model (zhaoxin1010/zhaoxin): Amino sugar and nucleotide sugar metabolism
Organism: an organism or community that the file does not name
9 reactions.
The model file names no subsystems; reactions are grouped by the subsystem or pathway that their identifiers have in BiGG, VMH, KEGG or MetaCyc, so a group may be only a fragment of its pathway.

1. Hexosaminidase (R00022)
   Chitobiose + H2O → 2 N_acetylglucosamine  (cytosol)

2. Acetyl-CoA:D-glucosamine-1-phosphate N-acetyltransferase (rxn03638), EC 2.3.1.157
   Acetyl_CoA + D_Glucosamine1_phosphate → CoA + H + N_Acetyl_D_glucosamine1_phosphate  (cytosol)

3. UTP:N-acetyl-alpha-D-glucosamine-1-phosphate uridylyltransferase (rxn00293), EC 2.7.7.23
   N_Acetyl_D_glucosamine1_phosphate + UTP ⇌ PPi + UDP_N_acetylglucosamine  (cytosol)

4. Phosphoenolpyruvate:UDP-N-acetyl-D-glucosamine (rxn00461), EC 2.5.1.7
   Phosphoenolpyruvate + UDP_N_acetylglucosamine ⇌ H + Phosphate + UDP_N_acetylglucosamine_enolpyruvate  (cytosol)

5. UDP-N-acetylmuramate:NADP+ oxidoreductase (rxn02285), EC 1.1.1.158, 1.3.1.98
   NADP + UDP_MurNAc ⇌ H + NADPH + UDP_N_acetylglucosamine_enolpyruvate  (cytosol)

6. UDP-N-acetyl-D-glucosamine 4-epimerase (rxn00295), EC 5.1.3.2, 5.1.3.7
   UDP_N_acetylglucosamine ⇌ UDP_N_acetyl_D_galactosamine  (cytosol)

7. N-Acetylneuraminate pyruvate-lyase (pyruvate-phosphorylating) (rxn01316), EC 2.5.1.56, 4.1.3.19
   H2O + N_Acetyl_D_mannosamine + Phosphoenolpyruvate → H + Neu5Ac + Phosphate  (cytosol)

8. CTP:N-acylneuraminate cytidylyltransferase (rxn00827), EC 2.7.7.43
   CTP + Neu5Ac → CMP_N_acetylneuraminate + PPi  (cytosol)

9. D-Glucosamine 1-phosphate 1,6-phosphomutase (rxn01485), EC 5.4.2.10
   D_Glucosamine1_phosphate ⇌ D_Glucosamine_phosphate  (cytosol)